One subsystem of 469616.30 (emmamglass/Bacterial_Pathogens_GENRE_Database), a genome-scale metabolic model of Fusobacterium mortiferum ATCC 9817: 3 reactions and 5 genes.
The model file names no subsystems; reactions are grouped by the subsystem or pathway that their identifiers have in BiGG, VMH, KEGG or MetaCyc, so a group may be only a fragment of its pathway.
Gene identifiers with a prefix, such as fmo:C4N19_03795, appear to be sequence matches in KEGG and can belong to other species.

1. Acrylamidase, EC 3.5.1.4
   Acrylamide + H2O -> Acrylate + NH3  (cytosol)
   Genes: fmo:C4N19_03795 or lagg:B0E33_10030 or mmw:Mmwyl1_0451

2. NIT2 (NITRILASE 2), EC 3.5.5.1
   NH3 + PACT -> Benzyl cyanide + 2 H2O + H+  (cytosol)
   Genes: fmo:C4N19_10815

3. rxn03798, EC 2.8.3.1
   Acetate + Lactoyl-CoA <-> Acetyl-CoA + L-Lactate  (cytosol)
   Genes: fmo:C4N19_06735

Subsystem: Styrene degradation